Path2Models BMID000000141174: Propanoate metabolism
Organism: Neorickettsia sennetsu (strain Miyayama)
3 reactions and 4 genes.
The model assigns no subsystems; reactions are grouped by the KEGG pathway of their KEGG reaction, so a group may be only a fragment of its pathway. Arrows are two-way because the pipeline did not curate directions.

reaction | equation | compartment | EC | gene rule | PMID
Propanoyl-CoA:carbon-dioxide ligase (ADP-forming) | H(+) + (S)-methylmalonyl-CoA(5-) + ADP + phosphate ⇌ ATP + bicarbonate + propionyl-CoA(4-) | intracellular | 6.4.1.3 | NSE_0796 or NSE_0815 | -
Succinate:CoA ligase (ADP-forming) | ADP + phosphate + succinyl-CoA(5-) ⇌ CoA + succinate(2-) + ATP | intracellular | 6.2.1.4, 6.2.1.5 | NSE_0250 or NSE_0251 | -
Succinate:CoA ligase (GDP-forming) | H(+) + CoA + succinate(2-) + GTP ⇌ GDP(2-) + phosphate + succinyl-CoA(5-) | intracellular | 6.2.1.4 | NSE_0250 or NSE_0251 | -